Staphylococcus aureus subsp. aureus COL SEED model (ModelSEED/ProjectNotebooks): Reactions with no subsystem (part 3 of 4)
Organism: Staphylococcus aureus subsp. aureus COL
687 reactions and 444 genes.

336. 5-methyl-3-oxo-hexanoyl-ACP:NADP+ oxidoreductase, EC 1.1.1.0
   NADPH + H+ + 5-methyl-3-oxo-hexanoyl-ACP <-> NADP + 5-methyl-3-hydroxy-hexanoyl-ACP  (cytosol)
   Genes: peg.1670

337. 5-methyl-3-hydroxy-hexanoyl-ACP hydro-lyase, EC 4.2.1.0
   5-methyl-3-hydroxy-hexanoyl-ACP <-> H2O + 5-methyl-trans-hex-2-enoyl-ACP  (cytosol)
   Genes: peg.2069

338. 5-methyl-trans-hex-2-enoyl-ACP:NAD+ oxidoreductase (A-specific), EC 1.3.1.0
   NADH + H+ + 5-methyl-trans-hex-2-enoyl-ACP -> NAD + 5-methyl-hexanoyl-ACP  (cytosol)
   Genes: peg.1186

339. 5-methyl-hexanoyl-ACP:malonyl-[acyl-carrier-protein] C-acyltransferase (decarboxylating), EC 2.3.1.0
   H+ + Malonyl-acyl-carrierprotein- + 5-methyl-hexanoyl-ACP -> CO2 + ACP + 7-methyl-3-oxo-octanoyl-ACP  (cytosol)
   Genes: peg.1138 and peg.1139

340. 7-methyl-3-oxo-octanoyl-ACP:NADP+ oxidoreductase, EC 1.1.1.0
   NADPH + H+ + 7-methyl-3-oxo-octanoyl-ACP <-> NADP + 7-methyl-3-hydroxy-octanoyl-ACP  (cytosol)
   Genes: peg.1670

341. 7-methyl-3-hydroxy-octanoyl-ACP hydro-lyase, EC 4.2.1.0
   7-methyl-3-hydroxy-octanoyl-ACP <-> H2O + 7-methyl-trans-oct-2-enoyl-ACP  (cytosol)
   Genes: peg.2069

342. 7-methyl-trans-oct-2-enoyl-ACP:NAD+ oxidoreductase (A-specific), EC 1.3.1.0
   NADH + H+ + 7-methyl-trans-oct-2-enoyl-ACP -> NAD + 7-methyl-octanoyl-ACP  (cytosol)
   Genes: peg.1186

343. 7-methyl-octanoyl-ACP:malonyl-[acyl-carrier-protein] C-acyltransferase (decarboxylating), EC 2.3.1.0
   H+ + Malonyl-acyl-carrierprotein- + 7-methyl-octanoyl-ACP -> CO2 + ACP + 9-methyl-3-oxo-decanoyl-ACP  (cytosol)
   Genes: peg.1138 and peg.1139

344. 9-methyl-3-oxo-decanoyl-ACP:NADP+ oxidoreductase, EC 1.1.1.0
   NADPH + H+ + 9-methyl-3-oxo-decanoyl-ACP <-> NADP + 9-methyl-3-hydroxy-decanoyl-ACP  (cytosol)
   Genes: peg.1670

345. 9-methyl-3-hydroxy-decanoyl-ACP hydro-lyase, EC 4.2.1.0
   9-methyl-3-hydroxy-decanoyl-ACP <-> H2O + 9-methyl-trans-dec-2-enoyl-ACP  (cytosol)
   Genes: peg.2069

346. 9-methyl-trans-dec-2-enoyl-ACP:NAD+ oxidoreductase (A-specific), EC 1.3.1.0
   NADH + H+ + 9-methyl-trans-dec-2-enoyl-ACP -> NAD + 9-methyl-decanoyl-ACP  (cytosol)
   Genes: peg.1186

347. 9-methyl-decanoyl-ACP:malonyl-[acyl-carrier-protein] C-acyltransferase (decarboxylating), EC 2.3.1.0
   H+ + Malonyl-acyl-carrierprotein- + 9-methyl-decanoyl-ACP -> CO2 + ACP + 11-methyl-3-oxo-dodecanoyl-ACP  (cytosol)
   Genes: peg.1138 and peg.1139

348. 11-methyl-3-oxo-dodecanoyl-ACP:NADP+ oxidoreductase, EC 1.1.1.0
   NADPH + H+ + 11-methyl-3-oxo-dodecanoyl-ACP <-> NADP + 11-methyl-3-hydroxy-dodecanoyl-ACP  (cytosol)
   Genes: peg.1670

349. 11-methyl-3-hydroxy-dodecanoyl-ACP hydro-lyase, EC 4.2.1.0
   11-methyl-3-hydroxy-dodecanoyl-ACP <-> H2O + 11-methyl-trans-dodec-2-enoyl-ACP  (cytosol)
   Genes: peg.2069

350. 11-methyl-trans-dodec-2-enoyl-ACP:NAD+ oxidoreductase (A-specific), EC 1.3.1.0
   NADH + H+ + 11-methyl-trans-dodec-2-enoyl-ACP -> NAD + 11-methyl-dodecanoyl-ACP  (cytosol)
   Genes: peg.1186

351. 11-methyl-dodecanoyl-ACP:malonyl-[acyl-carrier-protein] C-acyltransferase (decarboxylating), EC 2.3.1.0
   H+ + Malonyl-acyl-carrierprotein- + 11-methyl-dodecanoyl-ACP -> CO2 + ACP + 13-methyl-3-oxo-tetra-decanoyl-ACP  (cytosol)
   Genes: peg.1138 and peg.1139

352. 13-methyl-3-oxo-tetra-decanoyl-ACP:NADP+ oxidoreductase, EC 1.1.1.0
   NADPH + H+ + 13-methyl-3-oxo-tetra-decanoyl-ACP <-> NADP + 13-methyl-3-hydroxy-tetra-decanoyl-ACP  (cytosol)
   Genes: peg.1670

353. 13-methyl-3-hydroxy-tetra-decanoyl-ACP hydro-lyase, EC 4.2.1.0
   13-methyl-3-hydroxy-tetra-decanoyl-ACP <-> H2O + 13-methyl-trans-tetra-dec-2-enoyl-ACP  (cytosol)
   Genes: peg.2069

354. 13-methyl-trans-tetra-dec-2-enoyl-ACP:NAD+ oxidoreductase (A-specific), EC 1.3.1.0
   NADH + H+ + 13-methyl-trans-tetra-dec-2-enoyl-ACP -> NAD + 13-methyl-tetra-decanoyl-ACP  (cytosol)
   Genes: peg.1186

355. 13-methyl-tetra-decanoyl-ACP:malonyl-[acyl-carrier-protein] C-acyltransferase (decarboxylating), EC 2.3.1.0
   H+ + Malonyl-acyl-carrierprotein- + 13-methyl-tetra-decanoyl-ACP -> CO2 + ACP + 15-methyl-3-oxo-hexa-decanoyl-ACP  (cytosol)
   Genes: peg.1138 and peg.1139

356. 15-methyl-3-oxo-hexa-decanoyl-ACP:NADP+ oxidoreductase, EC 1.1.1.0
   NADPH + H+ + 15-methyl-3-oxo-hexa-decanoyl-ACP <-> NADP + 15-methyl-3-hydroxy-hexa-decanoyl-ACP  (cytosol)
   Genes: peg.1670

357. 15-methyl-3-hydroxy-hexa-decanoyl-ACP hydro-lyase, EC 4.2.1.0
   15-methyl-3-hydroxy-hexa-decanoyl-ACP <-> H2O + 15-methyl-trans-hexa-dec-2-enoyl-ACP  (cytosol)
   Genes: peg.2069

358. 15-methyl-trans-hexa-dec-2-enoyl-ACP:NAD+ oxidoreductase (A-specific), EC 1.3.1.0
   NADH + H+ + 15-methyl-trans-hexa-dec-2-enoyl-ACP -> NAD + 15-methyl-hexa-decanoyl-ACP  (cytosol)
   Genes: peg.1186

359. 4-methyl-3-oxo-pentanoyl-ACP:NADP+ oxidoreductase, EC 1.1.1.0
   NADPH + H+ + 4-methyl-3-oxo-pentanoyl-ACP <-> NADP + 4-methyl-3-hydroxy-pentanoyl-ACP  (cytosol)
   Genes: peg.1670

360. 4-methyl-3-hydroxy-pentanoyl-ACP hydro-lyase, EC 4.2.1.0
   4-methyl-3-hydroxy-pentanoyl-ACP <-> H2O + 4-methyl-trans-pent-2-enoyl-ACP  (cytosol)
   Genes: peg.2069

361. 4-methyl-trans-pent-2-enoyl-ACP:NAD+ oxidoreductase (A-specific), EC 1.3.1.0
   NADH + H+ + 4-methyl-trans-pent-2-enoyl-ACP -> NAD + 4-methyl-pentanoyl-ACP  (cytosol)
   Genes: peg.1186

362. 4-methyl-pentanoyl-ACP:malonyl-[acyl-carrier-protein] C-acyltransferase (decarboxylating), EC 2.3.1.0
   H+ + Malonyl-acyl-carrierprotein- + 4-methyl-pentanoyl-ACP -> CO2 + ACP + 6-methyl-3-oxo-heptanoyl-ACP  (cytosol)
   Genes: peg.1138 and peg.1139

363. 6-methyl-3-oxo-heptanoyl-ACP:NADP+ oxidoreductase, EC 1.1.1.0
   NADPH + H+ + 6-methyl-3-oxo-heptanoyl-ACP <-> NADP + 6-methyl-3-hydroxy-heptanoyl-ACP  (cytosol)
   Genes: peg.1670

364. 6-methyl-3-hydroxy-heptanoyl-ACP hydro-lyase, EC 4.2.1.0
   6-methyl-3-hydroxy-heptanoyl-ACP <-> H2O + 6-methyl-trans-hept-2-enoyl-ACP  (cytosol)
   Genes: peg.2069

365. 6-methyl-trans-hept-2-enoyl-ACP:NAD+ oxidoreductase (A-specific), EC 1.3.1.0
   NADH + H+ + 6-methyl-trans-hept-2-enoyl-ACP -> NAD + 6-methyl-heptanoyl-ACP  (cytosol)
   Genes: peg.1186

366. 6-methyl-heptanoyl-ACP:malonyl-[acyl-carrier-protein] C-acyltransferase (decarboxylating), EC 2.3.1.0
   H+ + Malonyl-acyl-carrierprotein- + 6-methyl-heptanoyl-ACP -> CO2 + ACP + 8-methyl-3-oxo-nonanoyl-ACP  (cytosol)
   Genes: peg.1138 and peg.1139

367. 8-methyl-3-oxo-nonanoyl-ACP:NADP+ oxidoreductase, EC 1.1.1.0
   NADPH + H+ + 8-methyl-3-oxo-nonanoyl-ACP <-> NADP + 8-methyl-3-hydroxy-nonanoyl-ACP  (cytosol)
   Genes: peg.1670

368. 8-methyl-3-hydroxy-nonanoyl-ACP hydro-lyase, EC 4.2.1.0
   8-methyl-3-hydroxy-nonanoyl-ACP <-> H2O + 8-methyl-trans-non-2-enoyl-ACP  (cytosol)
   Genes: peg.2069

369. 8-methyl-trans-non-2-enoyl-ACP:NAD+ oxidoreductase (A-specific), EC 1.3.1.0
   NADH + H+ + 8-methyl-trans-non-2-enoyl-ACP -> NAD + 8-methyl-nonanoyl-ACP  (cytosol)
   Genes: peg.1186

370. 8-methyl-nonanoyl-ACP:malonyl-[acyl-carrier-protein] C-acyltransferase (decarboxylating), EC 2.3.1.0
   H+ + Malonyl-acyl-carrierprotein- + 8-methyl-nonanoyl-ACP -> CO2 + ACP + 10-methyl-3-oxo-undecanoyl-ACP  (cytosol)
   Genes: peg.1138 and peg.1139

371. 10-methyl-3-oxo-undecanoyl-ACP:NADP+ oxidoreductase, EC 1.1.1.0
   NADPH + H+ + 10-methyl-3-oxo-undecanoyl-ACP <-> NADP + 10-methyl-3-hydroxy-undecanoyl-ACP  (cytosol)
   Genes: peg.1670

372. 10-methyl-3-hydroxy-undecanoyl-ACP hydro-lyase, EC 4.2.1.0
   10-methyl-3-hydroxy-undecanoyl-ACP <-> H2O + 10-methyl-trans-undec-2-enoyl-ACP  (cytosol)
   Genes: peg.2069

373. 10-methyl-trans-undec-2-enoyl-ACP:NAD+ oxidoreductase (A-specific), EC 1.3.1.0
   NADH + H+ + 10-methyl-trans-undec-2-enoyl-ACP -> NAD + 10-methyl-undecanoyl-ACP  (cytosol)
   Genes: peg.1186

374. 10-methyl-undecanoyl-ACP:malonyl-[acyl-carrier-protein] C-acyltransferase (decarboxylating), EC 2.3.1.0
   H+ + Malonyl-acyl-carrierprotein- + 10-methyl-undecanoyl-ACP -> CO2 + ACP + 12-methyl-3-oxo-tridecanoyl-ACP  (cytosol)
   Genes: peg.1138 and peg.1139

375. 12-methyl-3-oxo-tridecanoyl-ACP:NADP+ oxidoreductase, EC 1.1.1.0
   NADPH + H+ + 12-methyl-3-oxo-tridecanoyl-ACP <-> NADP + 12-methyl-3-hydroxy-tridecanoyl-ACP  (cytosol)
   Genes: peg.1670

376. 12-methyl-3-hydroxy-tridecanoyl-ACP hydro-lyase, EC 4.2.1.0
   12-methyl-3-hydroxy-tridecanoyl-ACP <-> H2O + 12-methyl-trans-tridec-2-enoyl-ACP  (cytosol)
   Genes: peg.2069

377. 12-methyl-trans-tridec-2-enoyl-ACP:NAD+ oxidoreductase (A-specific), EC 1.3.1.0
   NADH + H+ + 12-methyl-trans-tridec-2-enoyl-ACP -> NAD + 12-methyl-tridecanoyl-ACP  (cytosol)
   Genes: peg.1186

378. 12-methyl-tridecanoyl-ACP:malonyl-[acyl-carrier-protein] C-acyltransferase (decarboxylating), EC 2.3.1.0
   H+ + Malonyl-acyl-carrierprotein- + 12-methyl-tridecanoyl-ACP -> CO2 + ACP + 14-methyl-3-oxo-pentadecanoyl-ACP  (cytosol)
   Genes: peg.1138 and peg.1139

379. 14-methyl-3-oxo-pentadecanoyl-ACP:NADP+ oxidoreductase, EC 1.1.1.0
   NADPH + H+ + 14-methyl-3-oxo-pentadecanoyl-ACP <-> NADP + 14-methyl-3-hydroxy-pentadecanoyl-ACP  (cytosol)
   Genes: peg.1670

380. 14-methyl-3-hydroxy-pentadecanoyl-ACP hydro-lyase, EC 4.2.1.0
   14-methyl-3-hydroxy-pentadecanoyl-ACP <-> H2O + 14-methyl-trans-pentadec-2-enoyl-ACP  (cytosol)
   Genes: peg.2069

381. 14-methyl-trans-pentadec-2-enoyl-ACP:NAD+ oxidoreductase (A-specific), EC 1.3.1.0
   NADH + H+ + 14-methyl-trans-pentadec-2-enoyl-ACP -> NAD + 14-methyl-pentadecanoyl-ACP  (cytosol)
   Genes: peg.1186

382. Indole-3-acetamide amidohydrolase, EC 3.5.1.4
   H2O + Indole-3-acetamide -> NH3 + Indoleacetate  (cytosol)
   Genes: peg.1983

383. D-Glucose-ABC transport, EC 7.5.2.-
   H2O [cytosol] + ATP [cytosol] + D-Glucose [extracellular] -> ADP [cytosol] + Phosphate [cytosol] + D-Glucose [cytosol] + H+ [cytosol]
   Genes: peg.658

384. FACOAL170(ISO), EC 6.2.1.3
   ATP + CoA + H+ + fa11 -> PPi + AMP + fa11coa  (cytosol)
   Genes: (peg.114) or (peg.680)

385. L-Arabinose-ABC transport
   H2O [cytosol] + ATP [cytosol] + L-Arabinose [extracellular] -> ADP [cytosol] + Phosphate [cytosol] + H+ [cytosol] + L-Arabinose [cytosol]
   Genes: peg.658

386. L-Arabitol:NADP+ 1-oxidoreductase, EC 1.1.1.21
   NADP + L-Lyxitol <-> NADPH + H+ + L-Arabinose  (cytosol)
   Genes: (peg.252) or (peg.499)

387. Dipeptide transport via ABC system (met-ala), EC 3.A.1.5.-
   H2O [cytosol] + ATP [cytosol] + met-L-ala-L [extracellular] -> ADP [cytosol] + Phosphate [cytosol] + H+ [cytosol] + met-L-ala-L [cytosol]
   Genes: (peg.1142 and peg.1143 and peg.1144 and peg.1145 and peg.1146 and peg.1147 and peg.1148 and peg.1149 and peg.1150 and peg.1151) or (peg.652) or (peg.683)

388. L-Glutamine-ABC transport, EC 3.6.3.21, 7.4.2.1
   H2O [cytosol] + ATP [cytosol] + L-Glutamine [extracellular] -> ADP [cytosol] + Phosphate [cytosol] + L-Glutamine [cytosol] + H+ [cytosol]
   Genes: peg.572

389. Dipeptide transport via ABC system (ala-leu), EC 3.6.3.23, 3.A.1.5.-
   H2O [cytosol] + ATP [cytosol] + Ala-Leu [extracellular] -> ADP [cytosol] + Phosphate [cytosol] + H+ [cytosol] + Ala-Leu [cytosol]
   Genes: (peg.1142 and peg.1143 and peg.1144 and peg.1145 and peg.1146 and peg.1147 and peg.1148 and peg.1149 and peg.1150 and peg.1151) or (peg.652) or (peg.683)

390. Deoxyribose transport via ABC system, EC 3.6.3.17
   H2O [cytosol] + ATP [cytosol] + Thyminose [extracellular] -> ADP [cytosol] + Phosphate [cytosol] + H+ [cytosol] + Thyminose [cytosol]
   Genes: peg.717

391. magnesium transport in/out via permease (no H+), EC 1.A.35.-.-
   Mg [extracellular] -> Mg [cytosol]
   Genes: (peg.1185) or (peg.2402) or (peg.2434)

392. 2,3-Dihydroxy-3-methylbutanoate:NADP+ oxidoreductase (isomerizing), EC 1.1.1.86
   NADPH + H+ + ALCTT <-> NADP + 2,3-Dihydroxy-isovalerate  (cytosol)
   Genes: peg.2005

393. Gly-Cys ABC transporters, EC 3.A.1.5.-
   H2O [cytosol] + ATP [cytosol] + Gly-Cys [extracellular] -> ADP [cytosol] + Phosphate [cytosol] + Gly-Cys [cytosol]
   Genes: (peg.1142 and peg.1143 and peg.1144 and peg.1145 and peg.1146 and peg.1147 and peg.1148 and peg.1149 and peg.1150 and peg.1151) or (peg.652) or (peg.683)

394. GTP:cytidine 5'-phosphotransferase, EC 2.7.1.48
   GTP + Cytidine <-> GDP + CMP  (cytosol)
   Genes: peg.1499

395. L-methionine R-oxide transport via ABC system
   H2O [cytosol] + ATP [cytosol] + L-methionine R-oxide [extracellular] -> ADP [cytosol] + Phosphate [cytosol] + H+ [cytosol] + L-methionine R-oxide [cytosol]
   Genes: peg.2515

396. choline transport via proton symport
   H+ [extracellular] + Choline [extracellular] -> H+ [cytosol] + Choline [cytosol]
   Genes: peg.2080

397. isopentadecanoyl-lipoteichoic acid synthesis (n=24), linked, glucose substituted, EC 2.4.1.52
   24 UDP-glucose + Isopentadecanoyllipoteichoic acid (n=24), linked, unsubstituted <-> 24 UDP + Isopentadecanoyllipoteichoic acid (n=24), linked, glucose substituted  (cytosol)
   Genes: (peg.1064) or (peg.1212) or (peg.68)

398. iron (III) dicitrate transport via ABC system
   H2O [cytosol] + ATP [cytosol] + 2 Citrate [extracellular] + fe3 [extracellular] -> ADP [cytosol] + Phosphate [cytosol] + H+ [cytosol] + 2 Citrate [cytosol] + fe3 [cytosol]
   Genes: peg.158

399. Fe(II):oxygen oxidoreductase, EC 1.16.3.1
   O2 + 4 H+ + 4 Fe2+ <-> 2 H2O + 4 fe3  (cytosol)
   Genes: peg.2137

400. isoheptadecanoyl-UDP-glucosyltransferase (monoglucosyl)
   UDP-glucose + 1,2-Diisoheptadecanoyl-sn-glycerol <-> UDP + Monoglucosyl-1,2 diisoheptadecanoylglycerol  (cytosol)
   Genes: peg.1192

401. isoheptadecanoyl-UDP-glucosyltransferase (diglucosyl)
   UDP-glucose + Monoglucosyl-1,2 diisoheptadecanoylglycerol <-> UDP + Diglucosyl-1,2 diisoheptadecanoylglycerol  (cytosol)
   Genes: peg.1192

402. isoheptadecanoyl-lipoteichoic acid synthesis (n=24), linked, unsubstituted, EC 2.7.8.12
   24 CDPglycerol + Diglucosyl-1,2 diisoheptadecanoylglycerol <-> 24 CMP + Isoheptadecanoyllipoteichoic acid (n=24), linked, unsubstituted  (cytosol)
   Genes: INITIAL GAP FILLING

403. isoheptadecanoyl-lipoteichoic acid synthesis (n=24), linked, N-acetylglucosamine substituted, EC 2.7.8.-
   24 UDP-N-acetylglucosamine + Isoheptadecanoyllipoteichoic acid (n=24), linked, unsubstituted <-> 24 UDP + Isoheptadecanoyllipoteichoic acid (n=24), linked, N-acetyl-D-glucosamine  (cytosol)
   Genes: peg.296

404. isoheptadecanoyl-lipoteichoic acid synthesis (n=24), unlinked, D-alanine substituted
   24 ATP + 24 D-Alanine + Isoheptadecanoyllipoteichoic acid (n=24), linked, unsubstituted -> 24 PPi + 24 AMP + Isoheptadecanoyllipoteichoic acid (n=24), linked, D-alanine substituted  (cytosol)
   Genes: peg.1091

405. isoheptadecanoyl-lipoteichoic acid synthesis (n=24), linked, glucose substituted, EC 2.4.1.52
   24 UDP-glucose + Isoheptadecanoyllipoteichoic acid (n=24), linked, unsubstituted <-> 24 UDP + Isoheptadecanoyllipoteichoic acid (n=24), linked, glucose substituted  (cytosol)
   Genes: (peg.1064) or (peg.1212) or (peg.68)

406. Hypoxanthine ion-coupled transport
   H+ [extracellular] + HYXN [extracellular] <-> H+ [cytosol] + HYXN [cytosol]
   Genes: peg.2297

407. ATP:lipoate adenylyltransferase, EC 2.7.7.63
   ATP + H+ + Lipoate <-> PPi + Lipoyl-AMP  (cytosol)
   Genes: (peg.1203) or (peg.128) or (peg.1292) or (peg.857)

408. rxn03906, EC 1.14.13.1
   NADH + O2 + 2 H+ + 1-Hydroxy-2-naphthoate -> H2O + NAD + CO2 + 1,2-Naphthalenediol  (cytosol)
   Genes: peg.2359

409. 2',3'-Cyclic GMP 3'-nucleotidohydrolase, EC 3.1.4.16
   H2O + 2',3'-Cyclic GMP -> Gp  (cytosol)
   Genes: (peg.1200) or (peg.601)

410. Guanosine 3'-phsophate transport in/out via proton symport
   H+ [extracellular] + Gp [extracellular] <-> H+ [cytosol] + Gp [cytosol]
   Genes: BIOLOG GAP FILLING

411. NCAIR synthetase and NCAIR mutase
   ATP + H2CO3 + AIR -> ADP + Phosphate + H+ + 5'-Phosphoribosyl-4-carboxy-5-aminoimidazole  (cytosol)
   Genes: peg.1241 and peg.1242

412. ATP synthase (four protons for one ATP), EC 3.6.3.14
   ADP [cytosol] + Phosphate [cytosol] + 4 H+ [extracellular] <-> H2O [cytosol] + ATP [cytosol] + 3 H+ [cytosol]
   Genes: peg.2072 and peg.2073 and peg.2074 and peg.2075 and peg.2076 and peg.2077 and peg.2078 and peg.2107 and peg.2108

413. arsenobetaine transport in via proton symport
   H+ [extracellular] + ARSENOBETAINE [extracellular] <-> H+ [cytosol] + ARSENOBETAINE [cytosol]
   Genes: (peg.1472) or (peg.2204)

414. ATP:Sedoheptulose 7-phosphate 1-phosphotransferase, EC 2.7.1.11
   ATP + Sedoheptulose7-phosphate <-> ADP + Sedoheptulose 1,7-bisphosphate  (cytosol)
   Genes: peg.415

415. isopentadecanoyl-UDP-glucosyltransferase (monoglucosyl)
   UDP-glucose + 1,2-Diisopentadecanoyl-sn-glycerol <-> UDP + Monoglucosyl-1,2 diisopentadecanoylglycerol  (cytosol)
   Genes: peg.1192

416. isopentadecanoyl-UDP-glucosyltransferase (diglucosyl)
   UDP-glucose + Monoglucosyl-1,2 diisopentadecanoylglycerol <-> UDP + Diglucosyl-1,2 diisopentadecanoylglycerol  (cytosol)
   Genes: peg.1192

417. Vitamin ABC transport
   H2O [cytosol] + ATP [cytosol] + Vitamin B12 [extracellular] -> ADP [cytosol] + Phosphate [cytosol] + H+ [cytosol] + Vitamin B12 [cytosol]
   Genes: peg.157

418. salicylate,NADH:oxygen oxidoreductase, EC 1.14.13.1
   NADH + O2 + 2 H+ + 4-Hydroxymethylsalicylate -> H2O + NAD + CO2 + 4-Hydroxymethylcatechol  (cytosol)
   Genes: peg.2359

419. Imidazole acetaldehyde:NAD+ oxidoreductase, EC 1.2.1.3
   H2O + NAD + Imidazole acetaldehyde <-> NADH + 2 H+ + 4-Imidazoleacetate  (cytosol)
   Genes: (peg.1951) or (peg.2120)

420. SERt2, EC 2.A.42.-.-
   L-Serine [extracellular] + H+ [extracellular] <-> L-Serine [cytosol] + H+ [cytosol]
   Genes: (peg.2497) or (peg.413)

421. Potassium ABC transporter, EC 3.6.3.10, 3.6.3.12, 7.2.2.d
   H2O [cytosol] + ATP [cytosol] + K+ [extracellular] -> ADP [cytosol] + Phosphate [cytosol] + H+ [cytosol] + K+ [cytosol]
   Genes: peg.2046 and peg.2047 and peg.2048

422. isohexadecanoyl-UDP-glucosyltransferase (monoglucosyl)
   UDP-glucose + 1,2-Diisohexadecanoyl-sn-glycerol <-> UDP + Monoglucosyl-1,2 diisohexadecanoylglycerol  (cytosol)
   Genes: peg.1192

423. isohexadecanoyl-UDP-glucosyltransferase (diglucosyl)
   UDP-glucose + Monoglucosyl-1,2 diisohexadecanoylglycerol <-> UDP + Diglucosyl-1,2 diisohexadecanoylglycerol  (cytosol)
   Genes: peg.1192

424. FMNH2:NADP+ oxidoreductase, EC 1.5.1.29
   NADPH + FMN + H+ -> NADP + flavin_mononucleotide reduced_C17H22N4O9P  (cytosol)
   Genes: peg.869

425. Fe(III)dicitrate-ABC transport, EC 3.6.3.34, 7.2.2.r
   H2O [cytosol] + ATP [cytosol] + Fe(III)dicitrate [extracellular] -> ADP [cytosol] + Phosphate [cytosol] + H+ [cytosol] + Fe(III)dicitrate [cytosol]
   Genes: peg.158

426. Orthophosphate-ABC transport, EC 3.6.3.27, 3.A.1.7.-, 7.3.2.1
   H2O [cytosol] + ATP [cytosol] + Phosphate [extracellular] <-> ADP [cytosol] + 2 Phosphate [cytosol] + H+ [cytosol]
   Genes: peg.1602 and peg.1604 and peg.1605

427. 3-Oxooctodecanoyl-ACP:malonyl-[acyl-carrier-protein] C-acyltransferase (decarboxylating), EC 2.3.1.0
   H+ + hexadecanoyl-acp + Malonyl-acyl-carrierprotein- -> CO2 + ACP + 3-Oxooctodecanoyl-ACP  (cytosol)
   Genes: peg.1138 and peg.1139

428. 3-Hydroxyoctodecanoyl-ACP:NADP+ oxidoreductase, EC 1.1.1.0
   NADPH + H+ + 3-Oxooctodecanoyl-ACP <-> NADP + 3-Hydroxyoctodecanoyl-ACP  (cytosol)
   Genes: peg.1670

429. trans-Octodec-2-enoyl-ACP hydro-lyase, EC 4.2.1.0
   3-Hydroxyoctodecanoyl-ACP <-> H2O + trans-Octodec-2-enoyl-ACP  (cytosol)
   Genes: peg.2069

430. trans-Octodec-2-enoyl-ACP:NAD+ oxidoreductase (A-specific), EC 1.3.1.0
   NADH + H+ + trans-Octodec-2-enoyl-ACP -> NAD + Octodecanoyl-ACP  (cytosol)
   Genes: peg.1186

431. myristoyl-UDP-glucosyltransferase (monoglucosyl)
   UDP-glucose + 1,2-Diacyl-sn-glycerol ditetradecanoyl <-> UDP + Monoglucosyl-1,2 dimyristoylglycerol  (cytosol)
   Genes: peg.1192

432. myristoyl-UDP-glucosyltransferase (diglucosyl)
   UDP-glucose + Monoglucosyl-1,2 dimyristoylglycerol <-> UDP + Diglucosyl-1,2 dimyristoylglycerol  (cytosol)
   Genes: peg.1192

433. iron (II) transport via ABC system
   H2O [cytosol] + ATP [cytosol] + Fe2+ [extracellular] -> ADP [cytosol] + Phosphate [cytosol] + H+ [cytosol] + Fe2+ [cytosol]
   Genes: (peg.1911) or (peg.2610)

434. (S)-3-Hydroxytetradecanoyl-CoA hydro-lyase, EC 4.2.1.17
   (S)-3-Hydroxytetradecanoyl-CoA <-> H2O + (2E)-Tetradecenoyl-CoA  (cytosol)
   Genes: peg.678

435. acyl-CoA dehydrogenase (tetradecanoyl-CoA), EC 1.3.99.3
   NADH + H+ + (2E)-Tetradecenoyl-CoA -> NAD + Myristoyl-CoA  (cytosol)
   Genes: (peg.2340) or (peg.626)

436. arsenite transporter via uniport
   Arsenite [cytosol] <-> Arsenite [extracellular]
   Genes: peg.488

437. UDPglucose pyrophosphohydrolase, EC 3.6.1.8
   H2O + UDP-glucose -> Glucose-1-phosphate + UMP  (cytosol)
   Genes: peg.1079

438. betaine (glycine betaine) transport in/out via proton symport, EC 2.A.1.6.-
   H+ [extracellular] + BET [extracellular] <-> H+ [cytosol] + BET [cytosol]
   Genes: (peg.1472) or (peg.2204)

439. myristoyl-lipoteichoic acid synthesis (n=24), linked, glucose substituted, EC 2.4.1.52
   24 UDP-glucose + Myristoyllipoteichoic acid (n=24), linked, unsubstituted <-> 24 UDP + Myristoyllipoteichoic acid (n=24), linked, glucose substituted  (cytosol)
   Genes: (peg.1064) or (peg.1212) or (peg.68)

440. Gly-Try ABC transporters, EC 3.A.1.5.-
   H2O [cytosol] + ATP [cytosol] + Gly-Tyr [extracellular] -> ADP [cytosol] + Phosphate [cytosol] + Gly-Tyr [cytosol]
   Genes: (peg.1142 and peg.1143 and peg.1144 and peg.1145 and peg.1146 and peg.1147 and peg.1148 and peg.1149 and peg.1150 and peg.1151) or (peg.652) or (peg.683)

441. alpha-ketoglutarate/malate transporter
   2-Oxoglutarate [cytosol] + L-Malate [extracellular] <-> 2-Oxoglutarate [extracellular] + L-Malate [cytosol]
   Genes: peg.2252

442. FACOAL140(ISO), EC 6.2.1.3
   ATP + CoA + H+ + fa1 -> PPi + AMP + fa1coa  (cytosol)
   Genes: (peg.114) or (peg.680)

443. 3-Phospho-D-glyceroyl phosphate phosphohydrolase, EC 3.6.1.7
   H2O + 1,3-Bisphospho-D-glycerate -> Phosphate + 2 H+ + 3-Phosphoglycerate  (cytosol)
   Genes: peg.1620

444. Biotin ABC transporter
   H2O [cytosol] + ATP [cytosol] + BIOT [extracellular] -> ADP [cytosol] + Phosphate [cytosol] + H+ [cytosol] + BIOT [cytosol]
   Genes: peg.2337

445. NADH dehydrogenase (ubiquinone-8 ), EC 1.6.5.3
   NADH + H+ + Ubiquinone-8 -> NAD + Ubiquinol-8  (cytosol)
   Genes: (peg.1096) or (peg.949)

446. Dipeptide transport via ABC system (gly-glu)
   H2O [cytosol] + ATP [cytosol] + gly-glu-L [extracellular] -> ADP [cytosol] + Phosphate [cytosol] + H+ [cytosol] + gly-glu-L [cytosol]
   Genes: (peg.1142 and peg.1143 and peg.1144 and peg.1145 and peg.1146 and peg.1147 and peg.1148 and peg.1149 and peg.1150 and peg.1151) or (peg.652) or (peg.683)

447. Spermidine-ABC transport, EC 3.6.3.31
   H2O [cytosol] + ATP [cytosol] + Spermidine [extracellular] -> ADP [cytosol] + Phosphate [cytosol] + H+ [cytosol] + Spermidine [cytosol]
   Genes: peg.1378 and peg.1379 and peg.1380 and peg.1381

448. manganese transport in via proton symport, EC 2.A.55.-.-
   Mn2+ [extracellular] + H+ [extracellular] -> Mn2+ [cytosol] + H+ [cytosol]
   Genes: peg.1384

449. formate transport in via proton symport
   Formate [extracellular] + H+ [extracellular] <-> Formate [cytosol] + H+ [cytosol]
   Genes: (peg.2459) or (peg.761)

450. Formate:NAD+ oxidoreductase, EC 1.2.1.2
   NAD + Formate -> NADH + CO2  (cytosol)
   Genes: (peg.2335) or (peg.2363) or (peg.628)

451. rxn07468, EC 1.14.99.-
   Dehydrosqualene -> 6 H+ + 4,4'-Diaponeurosporene  (cytosol)
   Genes: peg.1889

452. Urea-1-carboxylate amidohydrolase, EC 3.5.1.54
   H2O + 3 H+ + Allophanate -> 2 CO2 + 2 NH3  (cytosol)
   Genes: peg.1496 and peg.1497

453. Manganese-ABC transport, EC 3.6.3.35, 3.A.1.15.-, 7.2.2.c
   H2O [cytosol] + ATP [cytosol] + Mn2+ [extracellular] -> ADP [cytosol] + Phosphate [cytosol] + Mn2+ [cytosol] + H+ [cytosol]
   Genes: peg.178 and peg.179 and peg.183

454. molybdate transport via ABC system, EC 3.6.3.29, 3.A.1.8.-
   H2O [cytosol] + ATP [cytosol] + Molybdate [extracellular] -> ADP [cytosol] + Phosphate [cytosol] + H+ [cytosol] + Molybdate [cytosol]
   Genes: peg.2332 and peg.2333 and peg.2334

455. (S)-3-Hydroxyhexadecanoyl-CoA:NAD+ oxidoreductase, EC 1.1.1.35
   NAD + (S)-3-Hydroxyhexadecanoyl-CoA <-> NADH + H+ + 3-Oxopalmitoyl-CoA  (cytosol)
   Genes: (peg.2403) or (peg.678)

456. EX_pro_L_e
   L-Proline [extracellular] <-> L-Proline [cytosol]
   Genes: peg.113

457. L-proline transport in via proton symport
   H+ [extracellular] + L-Proline [extracellular] <-> H+ [cytosol] + L-Proline [cytosol]
   Genes: peg.113

458. Na+:proline symport
   L-Proline [extracellular] + Na+ [extracellular] <-> L-Proline [cytosol] + Na+ [cytosol]
   Genes: peg.381

459. D-serine transport in/out via proton symport, EC 2.A.3.1.-
   H+ [extracellular] + D-Serine [extracellular] <-> H+ [cytosol] + D-Serine [cytosol]
   Genes: (peg.2497) or (peg.413)

460. Zinc-ABC transport, EC 3.A.1.15.-, 7.2.2.s
   H2O [cytosol] + ATP [cytosol] + Zn2+ [extracellular] -> ADP [cytosol] + Phosphate [cytosol] + Zn2+ [cytosol] + H+ [cytosol]
   Genes: peg.1313 and peg.1314

461. ATP:nicotinamide-nucleotide adenylyltransferase, EC 2.7.7.1
   ATP + Nicotinamide ribonucleotide <-> NAD + PPi  (cytosol)
   Genes: peg.1483

462. L-lysine reversible transport via proton symport
   L-Lysine [extracellular] + H+ [extracellular] -> L-Lysine [cytosol] + H+ [cytosol]
   Genes: peg.399

463. potassium transport out via proton antiport, EC 2.A.37.-.-
   H+ [extracellular] + K+ [cytosol] <-> H+ [cytosol] + K+ [extracellular]
   Genes: peg.1366

464. (S)-Hydroxyoctanoyl-CoA:NAD+ oxidoreductase, EC 1.1.1.35
   NAD + (S)-Hydroxyoctanoyl-CoA <-> NADH + H+ + 3-Oxooctanoyl-CoA  (cytosol)
   Genes: (peg.2403) or (peg.678)

465. 4-Nitrophenyl phosphate phosphohydrolase, EC 3.1.3.1
   H2O + 4-Nitrophenyl phosphate -> Phosphate + H+ + PNP  (cytosol)
   Genes: peg.2024

466. FACOAL150(anteiso), EC 6.2.1.3
   ATP + CoA + H+ + fa4 -> PPi + AMP + fa4coa  (cytosol)
   Genes: (peg.114) or (peg.680)

467. (S)-3-hydroxyacyl-CoA:NAD+ oxidoreductase, EC 1.1.1.35
   NAD + (3S)-3-Hydroxyadipyl-CoA <-> NADH + H+ + 3-Oxoadipyl-CoA  (cytosol)
   Genes: (peg.2403) or (peg.678)

468. 4-Aminobutyraldehyde:NAD+ oxidoreductase, EC 1.2.1.3
   H2O + NADP + 4-Aminobutanal <-> NADPH + 2 H+ + GABA  (cytosol)
   Genes: (peg.1951) or (peg.2120)

469. 4-aminobutanal:NAD+ 1-oxidoreductase, EC 1.2.1.3
   H2O + NAD + 4-Aminobutanal <-> NADH + 2 H+ + GABA  (cytosol)
   Genes: (peg.1951) or (peg.2120)

470. (S)-3-Hydroxydodecanoyl-CoA:NAD+ oxidoreductase, EC 1.1.1.35
   NAD + (S)-3-Hydroxydodecanoyl-CoA <-> NADH + H+ + 3-Oxododecanoyl-CoA  (cytosol)
   Genes: (peg.2403) or (peg.678)

471. Dipeptide transport via ABC system (cgly), EC 3.6.3.23, 3.A.1.5.-
   H2O [cytosol] + ATP [cytosol] + Cys-Gly [extracellular] -> ADP [cytosol] + Phosphate [cytosol] + H+ [cytosol] + Cys-Gly [cytosol]
   Genes: (peg.1142 and peg.1143 and peg.1144 and peg.1145 and peg.1146 and peg.1147 and peg.1148 and peg.1149 and peg.1150 and peg.1151) or (peg.652) or (peg.683)

472. palmitoyl-UDP-glucosyltransferase (monoglucosyl)
   UDP-glucose + 1,2-Diacyl-sn-glycerol dihexadecanoyl <-> UDP + Monoglucosyl-1,2 dipalmitoylglycerol  (cytosol)
   Genes: peg.1192

473. palmitoyl-UDP-glucosyltransferase (diglucosyl)
   UDP-glucose + Monoglucosyl-1,2 dipalmitoylglycerol <-> UDP + Diglucosyl-1,2 dipalmitoylglycerol  (cytosol)
   Genes: peg.1192

474. Arsenate transporter
   Arsenate [cytosol] -> Arsenate [extracellular]
   Genes: peg.488

475. palmitoyl-lipoteichoic acid synthesis (n=24), linked, N-acetylglucosamine substituted, EC 2.7.8.-
   24 UDP-N-acetylglucosamine + Palmitoyllipoteichoic acid (n=24), linked, unsubstituted <-> 24 UDP + Palmitoyllipoteichoic acid (n=24), linked, N-acetyl-D-glucosamine  (cytosol)
   Genes: peg.296

476. myristoyl-lipoteichoic acid synthesis (n=24), linked, N-acetylglucosamine substituted, EC 2.7.8.-
   24 UDP-N-acetylglucosamine + Myristoyllipoteichoic acid (n=24), linked, unsubstituted <-> 24 UDP + Myristoyllipoteichoic acid (n=24), linked, N-acetyl-D-glucosamine  (cytosol)
   Genes: peg.296

477. FACOAL150(ISO), EC 6.2.1.3
   ATP + CoA + H+ + fa3 -> PPi + AMP + fa3coa  (cytosol)
   Genes: (peg.114) or (peg.680)

478. Choline ABC transport
   H2O [cytosol] + ATP [cytosol] + Choline sulfate [extracellular] -> ADP [cytosol] + Phosphate [cytosol] + H+ [cytosol] + Choline sulfate [cytosol]
   Genes: peg.2504 and peg.2505 and peg.2506 and peg.2507

479. 4-oxalocrotonate tautomerase, EC 5.3.2.-
   2-Hydroxymuconate <-> 4-Oxalocrotonate  (cytosol)
   Genes: peg.1580

480. Potassium uptake, EC 1.A.1.-.-
   K+ [extracellular] <-> K+ [cytosol]
   Genes: peg.891

481. Dipeptide transport via ABC system (ala-glu), EC 3.A.1.5.-
   H2O [cytosol] + ATP [cytosol] + ala-L-glu-L [extracellular] -> ADP [cytosol] + Phosphate [cytosol] + H+ [cytosol] + ala-L-glu-L [cytosol]
   Genes: (peg.1142 and peg.1143 and peg.1144 and peg.1145 and peg.1146 and peg.1147 and peg.1148 and peg.1149 and peg.1150 and peg.1151) or (peg.652) or (peg.683)

482. Dipeptide transport via ABC system (gly-gln), EC 3.6.3.23, 3.A.1.5.-
   H2O [cytosol] + ATP [cytosol] + Gly-Gln [extracellular] -> ADP [cytosol] + Phosphate [cytosol] + H+ [cytosol] + Gly-Gln [cytosol]
   Genes: (peg.1142 and peg.1143 and peg.1144 and peg.1145 and peg.1146 and peg.1147 and peg.1148 and peg.1149 and peg.1150 and peg.1151) or (peg.652) or (peg.683)

483. L-Methionine ABC transport, EC 3.6.3.22
   H2O [cytosol] + ATP [cytosol] + L-Methionine [extracellular] -> ADP [cytosol] + Phosphate [cytosol] + L-Methionine [cytosol] + H+ [cytosol]
   Genes: peg.2515

484. Branched chain amino acid:H+ symporter (Isoleucine)
   H+ [extracellular] + L-Isoleucine [extracellular] <-> H+ [cytosol] + L-Isoleucine [cytosol]
   Genes: (peg.1624) or (peg.637) or (peg.762)

485. isotetradecanoyl-UDP-glucosyltransferase (monoglucosyl)
   UDP-glucose + 1,2-Diisotetradecanoyl-sn-glycerol <-> UDP + Monoglucosyl-1,2 diisotetradecanoylglycerol  (cytosol)
   Genes: peg.1192

486. isotetradecanoyl-UDP-glucosyltransferase (diglucosyl)
   UDP-glucose + Monoglucosyl-1,2 diisotetradecanoylglycerol <-> UDP + Diglucosyl-1,2 diisotetradecanoylglycerol  (cytosol)
   Genes: peg.1192

487. isotetradecanoyl-lipoteichoic acid synthesis (n=24), linked, N-acetylglucosamine substituted, EC 2.7.8.-
   24 UDP-N-acetylglucosamine + Isotetradecanoyllipoteichoic acid (n=24), linked, unsubstituted <-> 24 UDP + Isotetradecanoyllipoteichoic acid (n=24), linked, N-acetyl-D-glucosamine  (cytosol)
   Genes: peg.296

488. Dipeptide transport via ABC system (gly-asn), EC 3.A.1.5.-
   H2O [cytosol] + ATP [cytosol] + gly-asn-L [extracellular] -> ADP [cytosol] + Phosphate [cytosol] + H+ [cytosol] + gly-asn-L [cytosol]
   Genes: (peg.1142 and peg.1143 and peg.1144 and peg.1145 and peg.1146 and peg.1147 and peg.1148 and peg.1149 and peg.1150 and peg.1151) or (peg.652) or (peg.683)

489. (S)-Hydroxydecanoyl-CoA:NAD+ oxidoreductase, EC 1.1.1.35
   NAD + (S)-Hydroxydecanoyl-CoA <-> NADH + H+ + 3-Oxodecanoyl-CoA  (cytosol)
   Genes: (peg.2403) or (peg.678)

490. FACOAL170(anteiso), EC 6.2.1.3
   ATP + CoA + H+ + fa12 -> PPi + AMP + fa12coa  (cytosol)
   Genes: (peg.114) or (peg.680)

491. Maltotriose transport via ABC system, EC 3.6.3.18
   H2O [cytosol] + ATP [cytosol] + Amylotriose [extracellular] -> ADP [cytosol] + Phosphate [cytosol] + H+ [cytosol] + Amylotriose [cytosol]
   Genes: peg.658 and peg.659 and peg.660 and peg.661

492. GTP 7,8-8,9-dihydrolase, EC 3.5.4.16
   H2O + GTP -> Formate + H+ + 7,8-Dihydroneopterin 3'-triphosphate  (cytosol)
   Genes: peg.1065

493. 2-Amino-4-hydroxy-6-(erythro-1,2,3-trihydroxypropyl), EC 3.1.3.1
   3 H2O + 7,8-Dihydroneopterin 3'-triphosphate -> 3 Phosphate + 3 H+ + Dihydroneopterin  (cytosol)
   Genes: peg.2024

494. dihydoorotic acid dehydrogenase (quinone8), EC 1.3.3.1
   S-Dihydroorotate + Ubiquinone-8 -> Orotate + Ubiquinol-8  (cytosol)
   Genes: peg.1917

495. D-arabino-3-Hexulose 6-phosphate formaldehyde-lyase, EC 4.1.2.-
   Formaldehyde + D-Ribulose5-phosphate <-> D-arabino-6-Phospho-hex-3-ulose  (cytosol)
   Genes: peg.110

496. rxn03644, EC 5.-.-.-
   D-arabino-6-Phospho-hex-3-ulose <-> D-fructose-6-phosphate  (cytosol)
   Genes: peg.111

497. D-Fructose 6-phosphate transport via proton symport
   H+ [extracellular] + D-fructose-6-phosphate [extracellular] <-> H+ [cytosol] + D-fructose-6-phosphate [cytosol]
   Genes: BIOLOG GAP FILLING

498. anteisopentadecanoyl-lipoteichoic acid synthesis (n=24), linked, glucose substituted, EC 2.4.1.52
   24 UDP-glucose + Anteisopentadecanoyllipoteichoic acid (n=24), linked, unsubstituted <-> 24 UDP + Anteisopentadecanoyllipoteichoic acid (n=24), linked, glucose substituted  (cytosol)
   Genes: (peg.1064) or (peg.1212) or (peg.68)

499. FE3t4
   fe3 [extracellular] -> fe3 [cytosol]
   Genes: peg.873 and peg.874

500. L-methionine S-oxide transport via ABC system
   H2O [cytosol] + ATP [cytosol] + L-Methionine S-oxide [extracellular] -> ADP [cytosol] + Phosphate [cytosol] + H+ [cytosol] + L-Methionine S-oxide [cytosol]
   Genes: peg.2515

501. succinate dehyrdogenase
   FADH2 + Ubiquinone-8 -> FAD + Ubiquinol-8  (cytosol)
   Genes: peg.1525 and peg.1526 and peg.1527

502. dCMP aminohydrolase, EC 3.5.4.12
   H2O + H+ + dCMP -> NH3 + dUMP  (cytosol)
   Genes: peg.1346

503. 5'-nucleotidase (dUMP), EC 3.1.3.5
   H2O + dUMP -> Phosphate + H+ + Deoxyuridine  (cytosol)
   Genes: (peg.1079) or (peg.1555) or (peg.50)

504. rxn11684, EC 2.5.1.-
   Dehydrosqualene -> 2 Farnesyldiphosphate  (cytosol)
   Genes: peg.1890

505. Heme O synthase, EC 2.5.1.-
   H2O + Heme + Farnesyldiphosphate <-> PPi + hemeO  (cytosol)
   Genes: peg.1395

506. trans,trans-Farnesyl-diphosphate:isopentenyl-diphosphate, EC 2.5.1.29
   Isopentenyldiphosphate + Farnesyldiphosphate -> PPi + Geranylgeranyl diphosphate  (cytosol)
   Genes: peg.1740

507. GGTT, EC 2.5.1.81
   Isopentenyldiphosphate + Geranylgeranyl diphosphate -> PPi + pendp  (cytosol)
   Genes: peg.1740

508. PPTT, EC 2.5.1.33
   Isopentenyldiphosphate + pendp -> PPi + all-trans-Hexaprenyl diphosphate  (cytosol)
   Genes: peg.1740

509. trans-hexaprenyltranstransferase, EC 2.5.1.30
   Isopentenyldiphosphate + all-trans-Hexaprenyl diphosphate -> PPi + all-trans-Heptaprenyl diphosphate  (cytosol)
   Genes: peg.1740

510. rxn12008, EC 2.5.1.-
   Isopentenyldiphosphate + all-trans-Heptaprenyl diphosphate -> PPi + Farnesylfarnesylgeraniol  (cytosol)
   Genes: INITIAL GAP FILLING

511. 1,4-dihydroxy-2-naphthoate octaprenyltransferase, EC 2.5.1.74
   H+ + 1-4-Dihydroxy-2-naphthoate + Farnesylfarnesylgeraniol -> CO2 + PPi + 2-Demethylmenaquinol 8  (cytosol)
   Genes: peg.1218

512. Hydroxybenzoate octaprenyltransferase, EC 2.5.1.-
   4-Hydroxybenzoate + Farnesylfarnesylgeraniol -> PPi + 3-Octaprenyl-4-hydroxybenzoate  (cytosol)
   Genes: INITIAL GAP FILLING

513. Octaprenyl-hydroxybenzoate decarboxylase, EC 4.1.1.-
   H+ + 3-Octaprenyl-4-hydroxybenzoate -> CO2 + 2-Octaprenylphenol  (cytosol)
   Genes: INITIAL GAP FILLING